De Novo Triacylglycerol Biosynthesis TG(8:0/a-13:0/a-21:0) (SMP0102905, PW103945)

Organism: Mus musculus
Category: Metabolic
Propagated by homology from PW038290

Steps:
1. NADH + Dihydroxyacetone phosphate + Hydrogen Ion => NAD + Glycerol 3-phosphate; enzyme: Glycerol-3-phosphate dehydrogenase [NAD(+)], cytoplasmic (Gpd1)
2. Octanoyl-CoA + Glycerol 3-phosphate => Coenzyme A + LPA(8:0/0:0); enzyme: Glycerol-3-phosphate acyltransferase 1, mitochondrial (Gpam)
3. Transport: LPA(8:0/0:0) [Mitochondrial Outer Membrane] => LPA(8:0/0:0) [Endoplasmic Reticulum Membrane]
4. LPA(8:0/0:0) + Anteisotridecanoyl-CoA => Coenzyme A + PA(8:0/a-13:0); enzyme: 1-acyl-sn-glycerol-3-phosphate acyltransferase beta (Agpat2)
5. Water + PA(8:0/a-13:0) => DG(8:0/a-13:0/0:0) + Phosphate; enzyme: Phosphatidate phosphatase LPIN1 (Lpin1)
6. Anteisoheneicosanoyl-CoA + DG(8:0/a-13:0/0:0) => Coenzyme A + TG(8:0/a-13:0/a-21:0); enzyme: Diacylglycerol O-acyltransferase 1 (Dgat1)

Linked pathways:
Glycolysis via Dihydroxyacetone phosphate

Proteins:
Diacylglycerol O-acyltransferase 1 (Dgat1, Q9Z2A7); Glycerol-3-phosphate acyltransferase 1, mitochondrial (Gpam, Q61586); Phosphatidate phosphatase LPIN1 (Lpin1, Q91ZP3); 1-acyl-sn-glycerol-3-phosphate acyltransferase beta (Agpat2, Q8K3K7); Glycerol-3-phosphate dehydrogenase [NAD(+)], cytoplasmic (Gpd1, P13707)

Metabolites:
Anteisoheneicosanoyl-CoA; Anteisotridecanoyl-CoA; Coenzyme A; DG(8:0/a-13:0/0:0); Dihydroxyacetone phosphate; Glycerol 3-phosphate; Hydrogen Ion; LPA(8:0/0:0); NAD; NADH; Octanoyl-CoA; PA(8:0/a-13:0); Phosphate; TG(8:0/a-13:0/a-21:0); Water

Description:
A triglyceride (TG, triacylglycerol, TAG, or triacylglyceride) is an ester derived from glycerol and three fatty acids. Triglycerides are the main constituents of body fat in humans and other animals, as well as vegetable fat. They are also present in the blood to enable the bidirectional transference of adipose fat and blood glucose from the liver, and are a major component of human skin oils (Wikipedia). De novo biosynthesis of triglycerides is also known as the phosphatidic acid pathway, and it is mainly associated with the liver and adipose tissue. All membrane-localized enzymes are coloured dark green in the image. First, dihydroxyacetone phosphate (or glycerone phosphate) from glycolysis is used by the cytosolic enzyme glycerol-3-phosphate dehydrogenase [NAD(+)] to synthesize sn-glycerol 3-phosphate. Second, the mitochondrial outer membrane enzyme glycerol-3-phosphate acyltransferase esterifies an acyl-group to the sn-1 position of sn-glycerol 3-phosphate to form 1-acyl-sn-glycerol 3-phosphate (lysophosphatidic acid or LPA). The next three steps are localized to the endoplasmic reticulum membrane. The enzyme 1-acyl-sn-glycerol-3-phosphate acyltransferase converts LPA into phosphatidic acid (1,2-diacyl-sn-glycerol 3-phosphate) by esterifying an acyl-group to the sn-2 position of the glycerol backbone. Next, magnesium-dependent phosphatidate phosphatase catalyzes the conversion of phosphatidic acid into diacylglycerol. Last, the enzyme diacylglycerol O-acyltransferase synthesizes triacylglycerol from diacylglycerol and a fatty acyl-CoA.

References:
PMID 8944226